One subsystem of 33959.508 (emmamglass/ProbioticsAndWomensHealth), a genome-scale metabolic model of Lactobacillus johnsonii: 6 reactions and 8 genes.
The model file names no subsystems; reactions are grouped by the subsystem or pathway that their identifiers have in BiGG, VMH, KEGG or MetaCyc, so a group may be only a fragment of its pathway.
Gene identifiers with a prefix, such as pyc:TQ32_06385, appear to be sequence matches in KEGG and can belong to other species.

1. Glyoxalase Ii, EC 3.1.2.6
   (R)-S-Lactoylglutathione + H2O <-> GSH + H+ + D-Lactate  (cytosol)
   Genes: pyc:TQ32_06385 or run:DR864_07440 or opo:DSM2777_21220

2. D-Lactate Dehydrogenase, EC 1.1.1.28
   NAD + D-Lactate <-> NADH + Pyruvate + H+  (cytosol)
   Genes: ljf:FI9785_110

3. NTP:pyruvate O2-phosphotransferase, EC 2.7.1.40
   NTP + Pyruvate <-> NDP + Phosphoenolpyruvate + H+  (cytosol)
   Genes: ljo:LJ_1080

4. Phosphoenolpyruvate Carboxylase, EC 4.1.1.31
   H2O + CO2 + Phosphoenolpyruvate <-> Phosphate + Oxaloacetate + H+  (cytosol)
   Genes: ljn:T285_04470

5. Pyruvate:oxygen 2-oxidoreductase (phosphorylating), EC 1.2.3.3
   O2 + Phosphate + Pyruvate + H+ -> Acetylphosphate + CO2 + H2O2  (cytosol)
   Genes: ljf:FI9785_1805

6. Acylphosphatase, EC 3.6.1.7
   Acetylphosphate + H2O -> Acetate + Phosphate + H+  (cytosol)
   Genes: ljo:LJ_1628

Genes: ljo:LJ_1080, pyc:TQ32_06385, run:DR864_07440, opo:DSM2777_21220, ljo:LJ_1628, ljf:FI9785_1805, ljn:T285_04470, ljf:FI9785_110

Subsystem: Pyruvate metabolism